A KEGG organism pathway
Organism: Rhizobium etli CIAT 652 (Prokaryotes > Bacteria > Alphaproteobacteria > Rhizobium)
Projected from a reference pathway through KEGG orthologs, so not all of it need apply to this organism.

## Genes
  RHECIAT_CH0002904: probable aspartate racemase protein [K01779; EC 5.1.1.13]

## Compounds on the reference map, across all species
L-Serine; Viomycin; Bleomycin B2; Microcystin LR; Gramicidin S; Pristinamycin IA; Mycosubtilin; Tyrocidine; Fengycin; Surfactin; Lichenysin D; Iturin A; Bacillomycin D; Syringomycin; Bacitracin A; Aminomalonyl-[acp]; Colibactin

The pathway described above: Nonribosomal peptide structures - Rhizobium etli CIAT 652
KEGG pathway rec01054
Class: Metabolism > Metabolism of terpenoids and polyketides
